AGORA2 Prevotella bryantii C21a: Glutamate metabolism
Organism: Prevotella bryantii C21a
5 reactions and 10 genes.
Reactions are grouped by the subsystem they have in other AGORA2 strains.

reaction | equation | compartment | EC | gene rule | PMID
glutamate racemase | D-Glutamate <-> L-glutamate | cytoplasm | 5.1.1.3 | g.208709.CDS.1326 or g.208709.CDS.1549 | -
Glutamine Synthetase | ATP + L-glutamate + Ammonium -> ADP + L-glutamine + H+ + phosphate | cytoplasm | 6.3.1.2 | g.208709.CDS.1417 or g.208709.CDS.1420 | -
glutaminase | L-glutamine + H2O -> L-glutamate + Ammonium | cytoplasm | 1.4.1.13, 1.4.7.1, 3.5.1.2, 3.5.1.38, 4.3.3.6, 6.3.4.2, 6.3.5.2, 6.3.5.4, 6.3.5.5 | g.208709.CDS.1487 | -
glutamate dehydrogenase (NADP) | L-glutamate + H2O + NADP+ <-> 2-Oxoglutarate + H+ + NADPH + Ammonium | cytoplasm | 1.4.1.4 | g.208709.CDS.1344 | -
L-Glutamate:NADP+ oxidoreductase (transaminating) | 2 L-glutamate + NADP+ <-> 2-Oxoglutarate + L-glutamine + H+ + NADPH | cytoplasm | 1.4.1.13 | g.208709.CDS.1342 and (g.208709.CDS.1875 or g.208709.CDS.1700 or g.208709.CDS.918) | -